Cardiolipin Biosynthesis CL(10:0/i-20:0/22:0/23:0) (SMP0605845)

Organism: Rattus norvegicus
Category: Metabolite Pathway / Metabolic
Propagated by homology from SMP0182300

Summary:
Cardiolipin (CL) is an important component of the inner mitochondrial membrane where it constitutes about 20% of the total lipid composition. It is essential for the optimal function of numerous enzymes that are involved in mitochondrial energy metabolism (Wikipedia). Cardiolipin biosynthesis occurs mainly in the mitochondria, but there also exists an alternative synthesis route for CDP-diacylglycerol that takes place in the endoplasmic reticulum. This second route may supplement this pathway. All membrane-localized enzymes are coloured dark green in the image. First, dihydroxyacetone phosphate (or glycerone phosphate) from glycolysis is used by the cytosolic enzyme glycerol-3-phosphate dehydrogenase [NAD(+)] to synthesize sn-glycerol 3-phosphate. Second, the mitochondrial outer membrane enzyme glycerol-3-phosphate acyltransferase esterifies an acyl-group to the sn-1 position of sn-glycerol 3-phosphate to form 1-acyl-sn-glycerol 3-phosphate (lysophosphatidic acid or LPA). Third, the enzyme 1-acyl-sn-glycerol-3-phosphate acyltransferase converts LPA into phosphatidic acid (PA or 1,2-diacyl-sn-glycerol 3-phosphate) by esterifying an acyl-group to the sn-2 position of the glycerol backbone. PA is then transferred to the inner mitochondrial membrane to continue cardiolipin synthesis. Fourth, magnesium-dependent phosphatidate cytidylyltransferase catalyzes the conversion of PA into CDP-diacylglycerol. Fifth, CDP-diacylglycerol--glycerol-3-phosphate 3-phosphatidyltransferase synthesizes phosphatidylglycerophosphate (PGP). Sixth, phosphatidylglycerophosphatase and protein-tyrosine phosphatase dephosphorylates PGP to form phosphatidylglycerol (PG). Last, cardiolipin synthase catalyzes the synthesis of cardiolipin by transferring a phosphatidyl group from a second CDP-diacylglycerol to PG. It requires a divalent metal cation cofactor.

References:
PMID 15057822, PMID 22673903, PMID 15489334, PMID 15632090